v4.1.2 (JBiaggi/GECKO): Steroid biosynthesis
Organism: Yarrowia lipolytica
30 reactions and 19 genes.

1. C-s24 sterol reductase, EC 1.3.1.71
   22.1123 prot_Q6C8J1 [cytoplasm] + ergosta-5,7,22,24(28)-tetraen-3beta-ol [endoplasmic reticulum] + H+ [endoplasmic reticulum] + NADPH [endoplasmic reticulum] -> ergosterol [endoplasmic reticulum] + NADP(+) [endoplasmic reticulum]
   Genes: YALI0D19206g
   Note: Reaction included due to orthology and bidirectional BLAST with S. cerevisiae gene, added by getModelFromHomology

2. lanosterol synthase, EC 5.4.99.7
   121.649 prot_Q6C2X2 + (S)-2,3-epoxysqualene -> lanosterol  (cytoplasm)
   Genes: YALI0F04378g
   Note: Reaction included due to bidirectional BLAST with S. cerevisiae gene, added by getModelFromHomology

3. cytochrome P450 lanosterol 14-alpha-demethylase (NADP), EC 1.14.13.70, 1.6.2.4
   2.18347 prot_F2Z6C9 + 1.61291 prot_Q6CFP4 + 2 H+ + lanosterol + 3 NADPH + 3 oxygen -> 4,4-dimethyl-5alpha-cholesta-8,14,24-trien-3beta-ol + formate + 4 H2O + 3 NADP(+)  (cytoplasm)
   Genes: YALI0B05126g and YALI0D04422g
   Evidence: PMID 10622712
   Note: Reaction included due to bidirectional BLAST with S. cerevisiae gene, added by getModelFromHomology

4. C-14 sterol reductase, EC 1.3.1.70
   21.2651 prot_Q6CDK2 + 4,4-dimethyl-5alpha-cholesta-8,14,24-trien-3beta-ol + H+ + NADPH -> 14-demethyllanosterol + NADP(+)  (cytoplasm)
   Genes: YALI0B23298g
   Note: Reaction included due to orthology and bidirectional BLAST with S. cerevisiae gene, added by getModelFromHomology

5. C-4 sterol methyl oxidase (4,4-dimethylzymosterol), EC 1.14.13.72
   49.8118 prot_Q6C231 + 14-demethyllanosterol + 3 H+ + 3 NADPH + 3 oxygen -> 4beta-methylzymosterol-4alpha-carboxylic acid + 4 H2O + 3 NADP(+)  (cytoplasm)
   Genes: YALI0F11297g
   Note: Reaction included due to bidirectional BLAST with S. cerevisiae gene, added by getModelFromHomology

6. C-3 sterol dehydrogenase (4-methylzymosterol), EC 1.1.1.170
   9.84722 prot_Q6CB38 + 4beta-methylzymosterol-4alpha-carboxylic acid + NAD -> 3-dehydro-4-methylzymosterol + CO2 + H+ + NADH  (cytoplasm)
   Genes: YALI0C22165g
   Note: Reaction included due to orthology and bidirectional BLAST with S. cerevisiae gene, added by getModelFromHomology

7. C-3 sterol keto reductase (4-methylzymosterol), EC 1.1.1.270
   14.7352 prot_Q6CE88 + 3-dehydro-4-methylzymosterol + H+ + NADPH -> 4alpha-methylzymosterol + NADP(+)  (cytoplasm)
   Genes: YALI0B17644g
   Note: Reaction included due to orthology and bidirectional BLAST with S. cerevisiae gene, added by getModelFromHomology

8. C-4 methyl sterol oxidase, EC 1.14.13.72
   9.73595 prot_Q6C231 + 4alpha-methylzymosterol + H+ + NADPH + oxygen -> H2O + NADP(+) + zymosterol intermediate 1a  (cytoplasm)
   Genes: YALI0F11297g
   Note: Reaction included due to bidirectional BLAST with S. cerevisiae gene, added by getModelFromHomology

9. C-3 sterol dehydrogenase, EC 1.1.1.170
   14.4899 prot_Q6CB38 + NADP(+) + zymosterol intermediate 1c -> CO2 + H+ + NADPH + zymosterol intermediate 2  (cytoplasm)
   Genes: YALI0C22165g
   Evidence: PMID 22194828
   Note: Reaction included due to orthology and bidirectional BLAST with S. cerevisiae gene, added by getModelFromHomology

10. C-3 sterol keto reductase (zymosterol), EC 1.1.1.270
   14.7352 prot_Q6CE88 + H+ + NADPH + zymosterol intermediate 2 -> NADP(+) + zymosterol  (cytoplasm)
   Genes: YALI0B17644g
   Note: Reaction included due to orthology and bidirectional BLAST with S. cerevisiae gene, added by getModelFromHomology

11. S-adenosyl-methionine delta-24-sterol-c-methyltransferase, EC 2.1.1.41
   107.836 prot_Q6C2D9 + S-adenosyl-L-methionine + zymosterol -> fecosterol + H+ + S-adenosyl-L-homocysteine  (cytoplasm)
   Genes: YALI0F08701g
   Note: Reaction included due to orthology and bidirectional BLAST with S. cerevisiae gene, added by getModelFromHomology

12. C-8 sterol isomerase, EC 5.-.-.-
   0.976027 prot_Q6CEA6 + fecosterol -> episterol  (cytoplasm)
   Genes: YALI0B17204g
   Note: Reaction included due to orthology and bidirectional BLAST with S. cerevisiae gene, added by getModelFromHomology

13. C-5 sterol desaturase, EC 1.14.19.20
   40.423 prot_Q6C8C2 + episterol + H+ + NADPH + oxygen -> ergosta-5,7,24(28)-trien-3beta-ol + 2 H2O + NADP(+)  (cytoplasm)
   Genes: YALI0D20878g
   Note: Reaction included due to orthology and bidirectional BLAST with S. cerevisiae gene, added by getModelFromHomology

14. C-22 sterol desaturase (NADP), EC 1.14.19.41
   94.0278 prot_Q6CGM4 + ergosta-5,7,24(28)-trien-3beta-ol + H+ + NADPH + oxygen -> ergosta-5,7,22,24(28)-tetraen-3beta-ol + 2 H2O + NADP(+)  (cytoplasm)
   Genes: YALI0A18062g
   Note: Reaction included due to orthology and bidirectional BLAST with S. cerevisiae gene, added by getModelFromHomology

15. C-8 sterol isomerase, EC 5.-.-.-
   4.02243 prot_Q6C3U4 + fecosterol -> episterol  (cytoplasm)
   Genes: YALI0E32065g
   Note: Reaction included due to orthology and bidirectional BLAST with S. cerevisiae gene, added by getModelFromHomology

16. C-4 methyl sterol oxidase, EC 1.14.13.72
   9.75523 prot_Q6C231 + H+ + NADPH + oxygen + zymosterol intermediate 1a -> 2 H2O + NADP(+) + zymosterol intermediate 1b  (cytoplasm)
   Genes: YALI0F11297g
   Note: Reaction included due to bidirectional BLAST with S. cerevisiae gene, added by getModelFromHomology

17. C-4 methyl sterol oxidase, EC 1.14.13.72
   85.011 prot_Q6C231 + H+ + NADPH + oxygen + zymosterol intermediate 1b -> H2O + NADP(+) + zymosterol intermediate 1c  (cytoplasm)
   Genes: YALI0F11297g
   Evidence: PMID 22194828
   Note: Reaction included due to bidirectional BLAST with S. cerevisiae gene, added by getModelFromHomology

18. squalene epoxidase (NAD), EC 1.14.14.17
   194.543 prot_Q6C5R8 [cytoplasm] + H+ [endoplasmic reticulum] + NADH [endoplasmic reticulum] + oxygen [endoplasmic reticulum] + squalene [endoplasmic reticulum] -> (S)-2,3-epoxysqualene [endoplasmic reticulum] + H2O [endoplasmic reticulum] + NAD [endoplasmic reticulum]
   Genes: YALI0E15730g
   Evidence: PMID 10622712
   Note: Reaction included due to orthology and bidirectional BLAST with S. cerevisiae gene, added by getModelFromHomology

19. squalene epoxidase (NADP), EC 1.14.14.17
   19.4543 prot_Q6C5R8 [cytoplasm] + H+ [endoplasmic reticulum] + NADPH [endoplasmic reticulum] + oxygen [endoplasmic reticulum] + squalene [endoplasmic reticulum] -> (S)-2,3-epoxysqualene [endoplasmic reticulum] + H2O [endoplasmic reticulum] + NADP(+) [endoplasmic reticulum]
   Genes: YALI0E15730g
   Evidence: PMID 10622712
   Note: Reaction included due to orthology and bidirectional BLAST with S. cerevisiae gene, added by getModelFromHomology

20. squalene synthase, EC 2.5.1.21
   4.30513 prot_Q9Y753 + 2 farnesyl diphosphate + H+ + NADPH -> 2 diphosphate + NADP(+) + squalene  (cytoplasm)
   Genes: YALI0A10076g
   Note: Reaction included due to orthology and bidirectional BLAST with S. cerevisiae gene, added by getModelFromHomology

21. ergosteryl ester hydrolase (16:1), lipid particle, EC 3.1.1.13
   7.07434 prot_Q6C7I7 [cytoplasm] + ergosteryl palmitoleate [lipid particle] + H2O [lipid particle] -> ergosterol [lipid particle] + H+ [lipid particle] + palmitoleate [lipid particle]
   Genes: YALI0E00528g
   Evidence: PMID 16835446, 14640980
   Note: Reaction included due to orthology and bidirectional BLAST with S. cerevisiae gene, added by getModelFromHomology

22. ergosteryl ester hydrolase (16:1), lipid particle, EC 3.1.1.13
   0.000278901 prot_Q6C3U6 [cytoplasm] + ergosteryl palmitoleate [lipid particle] + H2O [lipid particle] -> ergosterol [lipid particle] + H+ [lipid particle] + palmitoleate [lipid particle]
   Genes: YALI0E32035g
   Evidence: PMID 16835446, 14640980
   Note: Reaction included due to orthology and bidirectional BLAST with S. cerevisiae gene, added by getModelFromHomology

23. ergosteryl ester hydrolase (18:1), lipid particle, EC 3.1.1.13
   7.04632 prot_Q6C7I7 [cytoplasm] + H2O [lipid particle] + ergosteryl oleate [lipid particle] -> ergosterol [lipid particle] + H+ [lipid particle] + oleate [lipid particle]
   Genes: YALI0E00528g
   Evidence: PMID 16835446, 14640980
   Note: Reaction included due to orthology and bidirectional BLAST with S. cerevisiae gene, added by getModelFromHomology

24. ergosteryl ester hydrolase (18:1), lipid particle, EC 3.1.1.13
   0.000278901 prot_Q6C3U6 [cytoplasm] + H2O [lipid particle] + ergosteryl oleate [lipid particle] -> ergosterol [lipid particle] + H+ [lipid particle] + oleate [lipid particle]
   Genes: YALI0E32035g
   Evidence: PMID 16835446, 14640980
   Note: Reaction included due to orthology and bidirectional BLAST with S. cerevisiae gene, added by getModelFromHomology

25. PC phospholipase A2, lipid particle, EC 3.1.1.3
   phosphatidylcholine [lipid particle] + 0.947732 prot_Q6C282 [cytoplasm] + H2O [lipid particle] -> fatty acid [lipid particle] + 1-acylglycerophosphocholine [lipid particle] + H+ [lipid particle]
   Genes: YALI0F10010g
   Evidence: PMID 22345606
   Note: Reaction included due to bidirectional BLAST with S. cerevisiae gene, collapsed lipid metabolism

26. PE phospholipase A2, lipid particle, EC 3.1.1.3
   phosphatidylethanolamine [lipid particle] + 0.00161707 prot_Q6C282 [cytoplasm] + H2O [lipid particle] -> fatty acid [lipid particle] + 1-acylglycerophosphoethanolamine [lipid particle] + H+ [lipid particle]
   Genes: YALI0F10010g
   Evidence: PMID 22345606
   Note: Reaction included due to bidirectional BLAST with S. cerevisiae gene, collapsed lipid metabolism

27. acyl-CoA:sterol acyltransferase (oleoyl-CoA:ergosterol), ER membrane, EC 2.3.1.26
   0.00172075 prot_Q6C2M6 [cytoplasm] + oleoyl-CoA [endoplasmic reticulum membrane] + ergosterol [endoplasmic reticulum membrane] -> CoA [endoplasmic reticulum membrane] + ergosteryl oleate [endoplasmic reticulum membrane]
   Genes: YALI0F06578g
   Evidence: PMID 10672016
   Note: Reaction included due to orthology and bidirectional BLAST with S. cerevisiae gene, added by getModelFromHomology

28. acyl-CoA:sterol acyltransferase (oleoyl-CoA:ergosterol), ER membrane (reversible), EC 2.3.1.26
   0.00172075 prot_Q6C2M6 [cytoplasm] + CoA [endoplasmic reticulum membrane] + ergosteryl oleate [endoplasmic reticulum membrane] -> oleoyl-CoA [endoplasmic reticulum membrane] + ergosterol [endoplasmic reticulum membrane]
   Genes: YALI0F06578g
   Evidence: PMID 10672016
   Note: Reaction included due to orthology and bidirectional BLAST with S. cerevisiae gene, added by getModelFromHomology

29. acyl-CoA:sterol acyltransferase (palmitoleoyl-CoA:ergosterol), ER membrane, EC 2.3.1.26
   0.00172075 prot_Q6C2M6 [cytoplasm] + palmitoleoyl-CoA [endoplasmic reticulum membrane] + ergosterol [endoplasmic reticulum membrane] -> CoA [endoplasmic reticulum membrane] + ergosteryl palmitoleate [endoplasmic reticulum membrane]
   Genes: YALI0F06578g
   Evidence: PMID 10672016
   Note: Reaction included due to orthology and bidirectional BLAST with S. cerevisiae gene, added by getModelFromHomology

30. acyl-CoA:sterol acyltransferase (palmitoleoyl-CoA:ergosterol), ER membrane (reversible), EC 2.3.1.26
   0.00172075 prot_Q6C2M6 [cytoplasm] + CoA [endoplasmic reticulum membrane] + ergosteryl palmitoleate [endoplasmic reticulum membrane] -> palmitoleoyl-CoA [endoplasmic reticulum membrane] + ergosterol [endoplasmic reticulum membrane]
   Genes: YALI0F06578g
   Evidence: PMID 10672016
   Note: Reaction included due to orthology and bidirectional BLAST with S. cerevisiae gene, added by getModelFromHomology